One subsystem of KBase model GCF_000661895.1, a genome-scale metabolic model of Rubrobacter radiotolerans: 15 reactions and 19 genes.
The model file names no subsystems; reactions are grouped by the subsystem or pathway that their identifiers have in BiGG, VMH, KEGG or MetaCyc, so a group may be only a fragment of its pathway.

- (R)-3-Hydroxybutanoyl-CoA ⇌ H2O + Crotonyl-CoA in the cytosol. (3R)-3-Hydroxybutanoyl-CoA hydro-lyase (EC 4.2.1.55), encoded by RRADSPS_RS10410. KEGG R03027.
- NAD + Glycerate ⇌ NADH + H+ + Tartronate semialdehyde in the cytosol. (R)-Glycerate:NAD+ oxidoreductase (EC 1.1.1.60), encoded by RRADSPS_RS06590 and RRADSPS_RS08265. KEGG R01745.
- Hydroxypyruvate ⇌ Tartronate semialdehyde in the cytosol. hydroxypyruvate aldose-ketose-isomerase (EC 5.3.1.22), encoded by RRADSPS_RS06585. KEGG R01394.
- NADP + Glycerate ⇌ NADPH + H+ + Tartronate semialdehyde in the cytosol. (R)-Glycerate:NADP+ oxidoreductase (EC 1.1.1.60), encoded by RRADSPS_RS06590 and RRADSPS_RS08265. KEGG R01747.
- Isocitrate ⇌ Succinate + Glyoxalate in the cytosol. isocitrate glyoxylate-lyase (succinate-forming) (EC 4.1.3.1), encoded by RRADSPS_RS09345. KEGG R00479.
- NADP + Glycolate ⇌ NADPH + Glyoxalate + H+ in the cytosol. Glycolate:NADP+ oxidoreductase (EC 1.1.1.26, 1.1.1.79), encoded by RRADSPS_RS11255. KEGG R00465.
- NAD + Glycolate ⇌ NADH + Glyoxalate + H+ in the cytosol. Glycolate:NAD+ oxidoreductase (EC 1.1.1.26, 1.1.1.29, 1.1.99.14), encoded by RRADSPS_RS11255. KEGG R00717.
- H2O + NAD + Glyoxalate ⇌ NADH + 2 H+ + Oxalate in the cytosol. aldehyde dehydrogenase (glyoxylate, NAD), encoded by RRADSPS_RS13165 and RRADSPS_RS12000 and RRADSPS_RS03145 and RRADSPS_RS10485.
- 2 Glyoxalate + H+ → CO2 + Tartronate semialdehyde in the cytosol. glyoxylate carboxy-lyase (dimerizing; tartronate-semialdehyde-forming) (EC 4.1.1.47), encoded by RRADSPS_RS06595. KEGG R00013.
- Tartrate → H2O + Oxaloacetate in the cytosol. (R,R)-tartrate hydro-lyase (oxaloacetate-forming) (EC 4.2.1.32), encoded by RRADSPS_RS11080. KEGG R00339.
- NADP + (R)-3-Hydroxybutanoyl-CoA ⇌ NADPH + H+ + Acetoacetyl-CoA in the cytosol. (R)-3-Hydroxybutanoyl-CoA:NADP+ oxidoreductase (EC 1.1.1.36), encoded by RRADSPS_RS02965. KEGG R01977.
- H2O + 10-Formyltetrahydrofolate → Formate + H+ + Tetrahydrofolate in the cytosol. 10-Formyltetrahydrofolate amidohydrolase (EC 3.5.1.10), encoded by RRADSPS_RS05425. KEGG R00944.
- NAD + Formate → NADH + CO2 in the cytosol. Formate:NAD+ oxidoreductase (EC 1.17.1.9, 1.2.1.2), encoded by RRADSPS_RS12995 or RRADSPS_RS12980 or RRADSPS_RS10350 or RRADSPS_RS13015. KEGG R00519.
- H2O + NAD + Glycolaldehyde → NADH + 2 H+ + Glycolate in the cytosol. glycolaldehyde:NAD+ oxidoreductase (EC 1.2.1.21), no gene assigned. KEGG R01333.
- O2 + Glycolate → H2O2 + Glyoxalate in the cytosol. Glycolate:oxygen 2-oxidoreductase (EC 1.1.3.15), encoded by RRADSPS_RS11435. KEGG R00475.

Genes: RRADSPS_RS10410, RRADSPS_RS06590, RRADSPS_RS08265, RRADSPS_RS09345, RRADSPS_RS11080, RRADSPS_RS11255, RRADSPS_RS06585, RRADSPS_RS02965, RRADSPS_RS13165, RRADSPS_RS12000, RRADSPS_RS03145, RRADSPS_RS10485, RRADSPS_RS06595, RRADSPS_RS11435, RRADSPS_RS05425, RRADSPS_RS12995, RRADSPS_RS12980, RRADSPS_RS10350, RRADSPS_RS13015

Subsystem: Glyoxylate and dicarboxylate metabolism